One subsystem of EMBL GEMs Loktanella vestfoldensis SMR4r, a genome-scale metabolic model of Loktanella vestfoldensis SMR4r: 14 reactions and 18 genes.
The model file names no subsystems; reactions are grouped by the subsystem or pathway that their identifiers have in BiGG, VMH, KEGG or MetaCyc, so a group may be only a fragment of its pathway.

- L-Aspartate + ATP <-> 4-Phospho-L-aspartate + ADP in the cytosol. Aspartate kinase (EC 2.7.2.4), encoded by WP_087206326.1.
- L-Aspartate 4-semialdehyde + NADP+ + Phosphate <-> 4-Phospho-L-aspartate + H+ + NADPH in the cytosol. Aspartate-semialdehyde dehydrogenase (EC 1.2.1.11), encoded by WP_087205994.1.
- L-Allo-threonine + NADP+ <-> L-2-Amino-3-oxobutanoate + H+ + NADPH in the cytosol. L-allo-threonine dehydrogenase (EC 1.1.1.381), encoded by WP_087211969.1 or WP_087212314.1.
- L-Homoserine + NADP+ <-> L-Aspartate 4-semialdehyde + H+ + NADPH in the cytosol. Homoserine dehydrogenase (NADPH) (EC 1.1.1.3), encoded by WP_087208136.1.
- L-Aspartate 4-semialdehyde + Pyruvate -> 2,3-Dihydrodipicolinate + H+ + 2 H2O in the cytosol. Dihydrodipicolinate synthase, encoded by WP_087210211.1 or WP_087211038.1 or WP_087213293.1.
- 2,3-Dihydrodipicolinate + H+ + NADPH -> NADP+ + 2,3,4,5-Tetrahydrodipicolinate in the cytosol. Dihydrodipicolinate reductase (NADPH) (EC 1.3.1.26), encoded by WP_087205852.1.
- H2O + Succinyl-CoA + 2,3,4,5-Tetrahydrodipicolinate -> CoA + N-Succinyl-2-L-amino-6-oxoheptanedioate in the cytosol. Tetrahydrodipicolinate succinylase (EC 2.3.1.117), encoded by WP_087209808.1.
- 2-Oxoglutarate + N-Succinyl-LL-2,6-diaminoheptanedioate <-> L-Glutamate + N-Succinyl-2-L-amino-6-oxoheptanedioate in the cytosol. Succinyldiaminopimelate transaminase (EC 2.6.1.17), encoded by WP_087205870.1 or WP_087206139.1.
- ATP + L-Homoserine -> ADP + H+ + O-Phospho-L-homoserine in the cytosol. Homoserine kinase (EC 2.7.1.39), no gene assigned.
- H2O + O-Phospho-L-homoserine -> Phosphate + L-Threonine in the cytosol. Threonine synthase (EC 4.2.3.1), encoded by WP_087206316.1.
- H2O + N-Succinyl-LL-2,6-diaminoheptanedioate -> LL-2,6-Diaminoheptanedioate + Succinate in the cytosol. Succinyl-diaminopimelate desuccinylase (EC 3.5.1.18), encoded by WP_087205978.1 or WP_087211736.1.
- LL-2,6-Diaminoheptanedioate <-> Meso-2,6-Diaminoheptanedioate in the cytosol. Diaminopimelate epimerase (EC 5.1.1.7), encoded by WP_087213557.1.
- Meso-2,6-Diaminoheptanedioate + H+ -> CO2 + L-Lysine in the cytosol. Diaminopimelate decarboxylase (EC 4.1.1.20), encoded by WP_087209609.1.
- H+ + L-Lysine -> 1,5-Diaminopentane + CO2 in the cytosol. Lysine decarboxylase (EC 4.1.1.18), encoded by WP_087206181.1.

Genes: WP_087205994.1, WP_087206326.1, WP_087211969.1, WP_087212314.1, WP_087209609.1, WP_087213557.1, WP_087205852.1, WP_087210211.1, WP_087211038.1, WP_087213293.1, WP_087208136.1, WP_087206181.1, WP_087205978.1, WP_087211736.1, WP_087205870.1, WP_087206139.1, WP_087209808.1, WP_087206316.1

Subsystem: Threonine and Lysine Metabolism